One subsystem of m9-EX_glc_e7.44-EX_h2o2_e0.5-oxidative_stress_60minContext_Model (extrevaro/e-merlin), a genome-scale metabolic model of Pseudomonas putida KT2440: 6 reactions and 4 genes.
The model file names no subsystems; reactions are grouped by the subsystem or pathway that their identifiers have in BiGG, VMH, KEGG or MetaCyc, so a group may be only a fragment of its pathway.

reaction | equation | compartment | EC | gene rule | PMID
Peptide pqqA ligase  glutamate tyrosine ligase | Peptide pqqA from Pseudomonas putida MWTKPAYTDLRIGFEVTMYFANR → 2 H+ + Peptide pqqA from pseudomonas cycled | cytosol | - | PP_0376 and PP_0380 | -
PqqF endopeptidase | 4 H2O + Peptide pqqA from pseudomonas cycled → 2 amino 4 5 2 amino 2 carboxylatoethyl 2 hydroxyphenylpentanedioate + Tripeptide derivated from pqq biosynthesis | cytosol | - | PP_0381 | -
Pyrroloquinolone quinone biosynthesis  3pqq | 2 amino 4 5 2 amino 2 carboxylatoethyl 2 hydroxyphenylpentanedioate ⇌ 2 amino 4 3 2 amino 2 carboxylatoethyl 6 oxocyclohexa 1 4 dien 1 ylpentanedioate | cytosol | - | - | -
Pyrroloquinoline quinone biosynthesis  2pqq | 2 amino 4 3 2 amino 2 carboxylatoethyl 6 oxocyclohexa 1 4 dien 1 ylpentanedioate ⇌ 6 2 amino 2 carboxylatoethyl 1 2 3 4 tetrahydroquinoline 2 4 dicarboxylate + H2O | cytosol | - | - | -
Pyrroloquinoline quinone biosynthesis  1pqq | 6 2 amino 2 carboxylatoethyl 1 2 3 4 tetrahydroquinoline 2 4 dicarboxylate + O2 ⇌ 6 2 amino 2 carboxylatoethyl 7 hydroxy 8 oxo 1 2 3 4 7 8 hexahydroquinoline 2 4 dicarboxylate | cytosol | - | - | -
Pyrroloquinoline quinone synthase | 6 2 amino 2 carboxylatoethyl 7 hydroxy 8 oxo 1 2 3 4 7 8 hexahydroquinoline 2 4 dicarboxylate + 3 O2 ⇌ 2 Hydrogen peroxide + 2 H2O + Reduced pyrroloquinoline-quinone | cytosol | - | PP_0378 | -

Subsystem: Cofactor and Prosthetic Group Biosynthesis,  Pyrroloquinoline quinone biosynthesis